phycoerythrobilin biosynthesis I in Ectocarpus
Subsystem of phaeogem Ectocarpus sp6 SP, a genome-scale metabolic model of Ectocarpus. It holds 4 reactions and 5 genes.

reaction | equation | compartment | EC | gene rule | PMID
RXN-17523 | protoheme + 3 dioxygen + 6 a reduced ferredoxin [iron-sulfur] cluster + 8 H+ => (Z,Z)-biliverdin-IX α + Fe2+ + carbon monoxide + 6 an oxidized ferredoxin [iron-sulfur] cluster + 3 H2O | cytosol | - | Ecto_sp6_S_contig32_9743_1 | -
15,16-dihydrobiliverdin:ferredoxin oxidoreductase | (Z,Z)-biliverdin-IX α + 2 a reduced ferredoxin [iron-sulfur] cluster + 2 H+ => 15,16-dihydrobiliverdin + 2 an oxidized ferredoxin [iron-sulfur] cluster | cytosol | - | (Ecto_sp6_S_contig9_18191_1) or (Ecto_sp6_S_contig72_16368_1) or (Ecto_sp6_S_contig72_16366_1) | -
(3Z)-phycoerythrobilin:ferredoxin oxidoreductase | 15,16-dihydrobiliverdin + 2 a reduced ferredoxin [iron-sulfur] cluster + 2 H+ => (3Z)-phycoerythrobilin + 2 an oxidized ferredoxin [iron-sulfur] cluster | cytosol | - | Ecto_sp6_S_contig73_16475_1 | -
RXN-15985 | (3Z)-phycoerythrobilin => (3E)-phycoerythrobilin | cytosol | - | - | -